AGORA2 Burkholderia cenocepacia PC184: Steroid metabolism
Organism: Burkholderia cenocepacia PC184
5 reactions and 14 genes.

1. Acetyl-CoA:cortisol O-acetyltransferase (ACCOACORAT)
   Acetyl-CoA + cortisol ⇌ CoA + Hydrocortisone acetate  (cytosol)
   Genes: WP_034174521.1

2. 3alpha,7alpha,24-trihydroxy-5beta-cholestanoyl-CoA oxidoreductase (NAD) (CE5166OR)
   25(S)-trihydroxycoprostanoyl-CoA + NAD+ ⇌ 3a,7a-Dihydroxy-5b-24-oxocholestanoyl-CoA + H+ + NADH  (cytosol)
   Genes: WP_006478905.1 or BCPG_RS10975 or WP_034174374.1 or BCPG_RS02730 or WP_006476368.1 or BCPG_RS10090 or BCPG_RS26635 or BCPG_RS31215

3. cholesterol ester acylhydrolase (CHEAH)
   H2O + cholesterol ester ⇌ R total 2 position + cholesterol + H+  (cytosol)
   Genes: BCPG_RS25140 or WP_006480416.1

4. ergosterol:NADP+ D24(241)-oxidoreductase (ERGTLOR)
   Ergosterol + NADP+ ⇌ Ergosta-5,7,22,24,(28)-tetraen-3beta-ol + H+ + NADPH  (cytosol)
   Genes: WP_006477112.1

5. Steryl-Sulfatase (STS1), EC 3.1.6.2
   3beta-hydroxyandrost-5-en-17-one 3-sulfate(1-) + H2O → 3beta-hydroxyandrost-5-en-17-one + H+ + sulfate  (cytosol)
   Genes: WP_034175178.1 or BCPG_RS26535
   KEGG R03404; MetaNetX MNXR104605